Lreu_LR1 (Lactobacillus_reuteri_MM41A_GEM): genome-scale metabolic model of Limosilactobacillus reuteri

The model has 1046 reactions, 928 metabolites and 1006 genes. Metabolites by compartment: cytosol 770, extracellular space 105, default 53.
The model file names no subsystems; reactions are grouped by the subsystem or pathway that their identifiers have in BiGG, VMH, KEGG or MetaCyc, so a group may be only a fragment of its pathway.

Subsystems (reactions, genes):
- Transport: 114, 212
- Reactions with no subsystem: 108, 131
- Exchange and demand reactions: 105, 0
- Cofactor and Prosthetic Group Biosynthesis: 101, 108
- Nucleotide Salvage Pathway: 89, 74
- Cell Envelope Biosynthesis: 87, 39
- Alternate Carbon Metabolism: 51, 97
- Transport, extracellular: 40, 24
- Membrane Lipid Metabolism: 25, 26
- Glycerophospholipid metabolism: 25, 11
- Purine and Pyrimidine Biosynthesis: 25, 38
- tRNA charging: 19, 24
- Methionine Metabolism: 17, 21
- Tyrosine, Tryptophan, and Phenylalanine Metabolism: 16, 24
- Amino Acid Metabolism: 15, 13
- Threonine and Lysine Metabolism: 15, 20
- Glycolysis / Gluconeogenesis: 15, 52
- Arginine and proline metabolism: 14, 20
- Folate Metabolism: 11, 15
- Citric Acid Cycle: 9, 23
- Pentose phosphate pathway: 8, 15
- Oxidative Phosphorylation: 8, 15
- Alanine and Aspartate Metabolism: 7, 11
- Sterol Biosynthesis: 7, 5
- Glycine and Serine Metabolism: 6, 12
- Peptidoglycan Metabolism: 6, 4
- Pyruvate metabolism: 5, 20
- Anaplerotic Reactions: 5, 9
- Carbohydrates and related molecules: 4, 3
- Nitrogen metabolism: 4, 7
- Cysteine Metabolism: 4, 8
- Purine metabolism: 4, 7
- Metabolite Repair: 4, 2
- Butanoate metabolism: 3, 1
- Nucleotide Metabolism: 3, 5
- Glycerolipid metabolism: 3, 9
- Methylglyoxal Metabolism: 3, 6
- Fatty Acid Metabolism: 3, 1
- Pyrimidine metabolism: 3, 2
- Valine, leucine and isoleucine degradation: 3, 4
- Porphyrin and chlorophyll metabolism: 3, 4
- Valine, leucine, and isoleucine metabolism: 2, 7
- Carbohydrate Metabolism: 2, 3
- Nucleotides and nucleic acids: 2, 3
- Vitamins and Cofactor Biosynthesis: 2, 2
- Thiamine metabolism: 2, 4
- Membrane bioenergetics: 2, 7
- Amino acids and related molecules: 2, 3
- Cholesterol metabolism: 2, 3
- Teichoic acid biosynthesis: 2, 2
- Galactose metabolism: 2, 2
- Lipopolysaccharide Biosynthesis / Recycling: 2, 2
- Glutamate metabolism: 2, 3
- Histidine metabolism: 2, 4
- Starch and sucrose metabolism: 2, 7
- Transport of unknown mechanism: 1, 0
- Riboflavin metabolism: 1, 3
- IMP Biosynthesis: 1, 3
- 1 2 Propanediol Catabolism: 1, 2
- Peptidoglycan biosynthesis: 1, 2
- Coenzymes and prosthetic groups: 1, 1
- ATP-driven transport: 1, 2
- Biomass and maintenance functions: 1, 2
- Transport, Inner Membrane: 1, 16
- Benzoate degradation: 1, 2
- Folate biosynthesis: 1, 1
- Putative Transporters: 1, 1
- Glyoxylate Metabolism: 1, 1
- Nicotinate and nicotinamide metabolism: 1, 2
- Aromatic Compounds Degradation, Nicotinic acid pathway: 1, 1
- Fructose and mannose metabolism: 1, 1
- PEP-dependent transporter: 1, 8
- Selenoamino acid metabolism: 1, 3
- Transport, Outer Membrane Porin: 1, 1
- Tryptophan metabolism: 1, 3
- Polyprenyl Metabolism: 1, 1

Biomass reaction Biomass equation LLA specific: 0.0064 capsular polysaccharide linkage unit LRE specific [default] + 0.00074 DNA composition lactis specific [cytosol] + 0.00015 Lipoteichoic acid n16 with 0 38 ala and 062 gal [cytosol] + 0.119 Peptidoglycan [cytosol] + 0.004201 Protein for biomass lactis specific v3 [cytosol] + 0.00329 RNA biosynthesis lactis [cytosol] + 39.4 ATP [cytosol] + 0.000138 Cardiolipin lactis specific [cytosol] + 0.0002 Coenzyme A [cytosol] + 9.6e-05 Diglucosyl 1 2 diacylglycerol [cytosol] + 39.4 H2O [cytosol] + 1.3e-05 1 lysyl phosphatidyl glycerol LRE specific [default] + 1.3e-05 Monoglucosyl 1 2 diacylglycerol [cytosol] + 0.002 Nicotinamide adenine dinucleotide [cytosol] + 6.1e-05 Phospatidylglycerol Lactis specific [cytosol] + 1e-05 5,6,7,8-Tetrahydrofolate [cytosol] + 1e-05 Thiamine diphosphate [cytosol] + 0.0002 Undecaprenyl diphosphate [cytosol] => 39.4 ADP [cytosol] + 39.4 H+ [cytosol] + 39.4 Phosphate [cytosol]

Biomass reaction Biomass equation LLA specific: 0.0064 capsular polysaccharide linkage unit LRE specific [default] + 0.00074 DNA composition lactis specific [cytosol] + 0.00015 Lipoteichoic acid n16 with 0 38 ala and 062 gal [cytosol] + 0.119 Peptidoglycan [cytosol] + 0.004201 Protein for biomass lactis specific v3 [cytosol] + 0.00329 RNA biosynthesis lactis [cytosol] + 0.000138 Cardiolipin lactis specific [cytosol] + 0.0002 Coenzyme A [cytosol] + 9.6e-05 Diglucosyl 1 2 diacylglycerol [cytosol] + H2O [cytosol] + 1.3e-05 1 lysyl phosphatidyl glycerol LRE specific [default] + 1.3e-05 Monoglucosyl 1 2 diacylglycerol [cytosol] + 0.002 Nicotinamide adenine dinucleotide [cytosol] + 6.1e-05 Phospatidylglycerol Lactis specific [cytosol] + 1e-05 5,6,7,8-Tetrahydrofolate [cytosol] + 1e-05 Thiamine diphosphate [cytosol] + 0.0002 Undecaprenyl diphosphate [cytosol] =>